Path2Models BMID000000142802: Biosynthesis of type II polyketide products
Organism: Listeria monocytogenes SLCC5850
1 reaction and 1 gene.
The model assigns no subsystems; reactions are grouped by the KEGG pathway of their KEGG reaction, so a group may be only a fragment of its pathway. Arrows are two-way because the pipeline did not curate directions.

- 2 H(+) + NADH(2-) + flavin mononucleotide ⇌ FMNH2 + NAD(+) in the intracellular. FMNH2:NAD+ oxidoreductase (EC 1.5.1.-, 1.5.1.29, 1.5.1.39, 1.5.1.41, 1.5.1.42), encoded by LMOSLCC5850_2355.